Pantothenate and CoA biosynthesis in Streptococcus intermedius B196
Subsystem of KBase model GCF_000463355.1, a genome-scale metabolic model of Streptococcus intermedius B196. It holds 11 reactions and 7 genes.
The model file names no subsystems; reactions are grouped by the subsystem or pathway that their identifiers have in BiGG, VMH, KEGG or MetaCyc, so a group may be only a fragment of its pathway.

1. CoA:apo-[acyl-carrier-protein] pantetheinephosphotransferase (rxn06023_c0), EC 2.7.8.-, 2.7.8.7
   CoA + apo-ACP <=> Adenosine 3-5-bisphosphate + ACP  (cytosol)
   Genes: SIR_RS17275

2. ATP:pantothenate 4'-phosphotransferase (rxn12510_c0), EC 2.7.1.33
   ATP + PAN <=> ADP + H+ + 4-phosphopantothenate  (cytosol)
   Genes: SIR_RS14095

3. (R)-4'-Phosphopantothenate:L-cysteine ligase (rxn09177_c0), EC 6.3.2.5
   CTP + L-Cysteine + 4-phosphopantothenate => PPi + CMP + 2 H+ + (R)-4'-Phosphopantothenoyl-L-cysteine  (cytosol)
   Genes: SIR_RS12685

4. N-[(R)-4'-Phosphopantothenoyl]-L-cysteine carboxy-lyase (rxn02341_c0), EC 4.1.1.36
   H+ + (R)-4'-Phosphopantothenoyl-L-cysteine => CO2 + Phosphopantetheine  (cytosol)
   Genes: SIR_RS12685 and SIR_RS12680

5. ATP:pantetheine-4'-phosphate adenylyltransferase (rxn02175_c0), EC 2.7.7.3
   ATP + Phosphopantetheine <=> PPi + Dephospho-CoA  (cytosol)
   Genes: SIR_RS16180

6. ATP:dephospho-CoA 3'-phosphotransferase (rxn00100_c0), EC 2.7.1.24
   ATP + Dephospho-CoA => ADP + CoA + H+  (cytosol)
   Genes: SIR_RS13390

7. (R)-4'-Phosphopantothenate:L-cysteine ligase (rxn12512_c0), EC 6.3.2.5, 6.3.2.51
   ATP + L-Cysteine + 4-phosphopantothenate => PPi + AMP + 2 H+ + (R)-4'-Phosphopantothenoyl-L-cysteine  (cytosol)
   Genes: SIR_RS12685

8. (R)-Pantoate:NADP+ 2-oxidoreductase (rxn01790_c0), EC 1.1.1.169
   NADP + Pantoate <=> NADPH + H+ + 2-Dehydropantoate  (cytosol)
   Genes: SIR_RS13515

9. 2,3-Dihydroxy-3-methylbutanoate:NADP+ oxidoreductase (isomerizing) (rxn02186_c0), EC 1.1.1.86
   NADPH + H+ + ALCTT => NADP + 2,3-Dihydroxy-isovalerate  (cytosol)

10. 2,3-Dihydroxy-3-methylbutanoate hydro-lyase (rxn00898_c0), EC 4.2.1.9
   2,3-Dihydroxy-isovalerate => H2O + 3-Methyl-2-oxobutanoate  (cytosol)

11. 5,10-Methylenetetrahydrofolate:3-methyl-2-oxobutanoate hydroxymethyltransferase (rxn00912_c0), EC 2.1.2.11
   H2O + 3-Methyl-2-oxobutanoate + 5-10-Methylenetetrahydrofolate => Tetrahydrofolate + 2-Dehydropantoate  (cytosol)